Transport in Saccharomyces cerevisiae S288C
Subsystem of UWOPS05-227.2 (cdanielmachado/yeast_36_strains), a genome-scale metabolic model of Saccharomyces cerevisiae S288C. It holds 25 reactions and 24 genes.
The model file names no subsystems; reactions are grouped by the subsystem or pathway that their identifiers have in BiGG, VMH, KEGG or MetaCyc, so a group may be only a fragment of its pathway.

1. Adenosine transport in via proton symport (ADNt2)
   Adenosine [extracellular space] + H+ [extracellular space] -> Adenosine [cytosol] + H+ [cytosol]
   Genes: FUN26 [YAL022C]

2. L asparagine reversible transport via proton symport (ASNt2r)
   L-Asparagine [extracellular space] + H+ [extracellular space] <-> L-Asparagine [cytosol] + H+ [cytosol]
   Genes: GNP1 [YDR508C] or GAP1 [YKR039W] or AGP1 [YCL025C] or DIP5 [YPL265W]

3. L aspartate reversible transport via proton symport (ASPt2r)
   L-Aspartate [extracellular space] + H+ [extracellular space] <-> L-Aspartate [cytosol] + H+ [cytosol]
   Genes: GAP1 [YKR039W] or AGP3 [YFL055W] or DIP5 [YPL265W]

4. R R  butanediol transport (BTDt_RR)
   R R 2 3 Butanediol [cytosol] <-> R R 2 3 Butanediol [extracellular space]

5. Cytosine transport in via proton symport (CSNt2)
   Cytosine [extracellular space] + H+ [extracellular space] -> Cytosine [cytosol] + H+ [cytosol]
   Genes: FCY22 [YER060W_A] or FCY2 [YER056C] or FCY21 [YER060W] or TPN1 [YGL186C]

6. Cytidine transport in via proton symport (CYTDt2)
   Cytidine [extracellular space] + H+ [extracellular space] -> Cytidine [cytosol] + H+ [cytosol]
   Genes: FUN26 [YAL022C]

7. Fumarate reversible transport via symport (FUMt2r)
   Fumarate [extracellular space] + H+ [extracellular space] <-> Fumarate [cytosol] + H+ [cytosol]

8. D galactose transport in via proton symport (GALt2)
   D-Galactose [extracellular space] + H+ [extracellular space] -> D-Galactose [cytosol] + H+ [cytosol]
   Genes: HXT9 [YJL219W] or HXT11 [YOL156W] or GAL2 [YLR081W] or HXT10 [YFL011W] or HXT14 [YNL318C] or STL1 [YDR536W]

9. L glutamate transport via proton symport  reversible (GLUt2r)
   L-Glutamate [extracellular space] + H+ [extracellular space] <-> L-Glutamate [cytosol] + H+ [cytosol]
   Genes: AGP1 [YCL025C] or STL1 [YDR536W] or AGP3 [YFL055W] or GAP1 [YKR039W] or DIP5 [YPL265W]

10. L histidine reversible transport via proton symport (HISt2r)
   H+ [extracellular space] + L-Histidine [extracellular space] <-> H+ [cytosol] + L-Histidine [cytosol]
   Genes: AGP1 [YCL025C] or HIP1 [YGR191W] or GAP1 [YKR039W] or TAT1 [YBR069C]

11. Indoleacetaldehyde transport  extracellular (ID3ACALDt)
   Indole 3 acetaldehyde [cytosol] <-> Indole 3 acetaldehyde [extracellular space]

12. L isoleucine reversible transport via proton symport (ILEt2r)
   H+ [extracellular space] + L-Isoleucine [extracellular space] <-> H+ [cytosol] + L-Isoleucine [cytosol]
   Genes: BAP2 [YBR068C] or GAP1 [YKR039W] or TAT1 [YBR069C] or AGP1 [YCL025C] or BAP3 [YDR046C]

13. Inositol transport in via proton symport (INSTt2)
   H+ [extracellular space] + Myo-Inositol [extracellular space] -> H+ [cytosol] + Myo-Inositol [cytosol]
   Genes: ITR1 [YDR497C] or ITR2 [YOL103W]

14. Inosine transport in via proton symport (INSt2)
   H+ [extracellular space] + Inosine [extracellular space] -> H+ [cytosol] + Inosine [cytosol]

15. L leucine reversible transport via proton symport (LEUt2r)
   H+ [extracellular space] + L-Leucine [extracellular space] <-> H+ [cytosol] + L-Leucine [cytosol]
   Genes: BAP3 [YDR046C] or AGP1 [YCL025C] or TAT1 [YBR069C] or GAP1 [YKR039W] or BAP2 [YBR068C] or GNP1 [YDR508C]

16. L malate reversible transport via proton symport (MALt2r)
   H+ [extracellular space] + L-Malate [extracellular space] <-> H+ [cytosol] + L-Malate [cytosol]

17. L phenylalanine reversible transport via proton symport (PHEt2r)
   H+ [extracellular space] + L-Phenylalanine [extracellular space] <-> H+ [cytosol] + L-Phenylalanine [cytosol]
   Genes: BAP2 [YBR068C] or AGP1 [YCL025C] or GAP1 [YKR039W] or TAT2 [YOL020W] or BAP3 [YDR046C]

18. Riboflavin transport in via proton symport (RIBFLVt2)
   H+ [extracellular space] + Riboflavin [extracellular space] -> H+ [cytosol] + Riboflavin [cytosol]

19. L serine reversible transport via proton symport (SERt2r)
   H+ [extracellular space] + L-Serine [extracellular space] <-> H+ [cytosol] + L-Serine [cytosol]
   Genes: GAP1 [YKR039W] or AGP1 [YCL025C] or AGP3 [YFL055W] or GNP1 [YDR508C] or DIP5 [YPL265W]

20. Thymidine transport in via proton symport (THMDt2)
   H+ [extracellular space] + Thymidine [extracellular space] -> H+ [cytosol] + Thymidine [cytosol]

21. L threonine reversible transport via proton symport (THRt2r)
   H+ [extracellular space] + L-Threonine [extracellular space] <-> H+ [cytosol] + L-Threonine [cytosol]
   Genes: AGP1 [YCL025C] or GAP1 [YKR039W] or TAT1 [YBR069C] or GNP1 [YDR508C]

22. L tryptophan reversible transport via proton symport (TRPt2r)
   H+ [extracellular space] + L-Tryptophan [extracellular space] <-> H+ [cytosol] + L-Tryptophan [cytosol]
   Genes: BAP2 [YBR068C] or GAP1 [YKR039W] or TAT1 [YBR069C] or TAT2 [YOL020W] or BAP3 [YDR046C]

23. L tyrosine reversible transport via proton symport (TYRt2r)
   H+ [extracellular space] + L-Tyrosine [extracellular space] <-> H+ [cytosol] + L-Tyrosine [cytosol]
   Genes: BAP3 [YDR046C] or BAP2 [YBR068C] or GAP1 [YKR039W] or TAT1 [YBR069C] or AGP1 [YCL025C] or TAT2 [YOL020W] or AGP1 [YCL025C]

24. Uracil transport in via proton symport (URAt2)
   H+ [extracellular space] + Uracil [extracellular space] -> H+ [cytosol] + Uracil [cytosol]
   Genes: FUR4 [YBR021W]

25. L valine reversible transport via proton symport (VALt2r)
   H+ [extracellular space] + L-Valine [extracellular space] <-> H+ [cytosol] + L-Valine [cytosol]
   Genes: TAT1 [YBR069C] or AGP1 [YCL025C] or GAP1 [YKR039W] or BAP3 [YDR046C] or BAP2 [YBR068C]